parathion degradation in Isoalcanivorax pacificus
Subsystem of Alcanivorax-pacificus (paromita98/RECONSTRUCTION-OF-GENOME-SCALE-METABOLIC-MODEL), a genome-scale metabolic model of Isoalcanivorax pacificus. It holds 3 reactions.

1. rxn03721, EC 3.1.8.1
   H2O + DNTP <-> H+ + PNP + DETP  (cytosol)

2. rxn03837, EC 3.1.8.1
   H2O + Paraoxon <-> H+ + PNP + Diethylphosphoric acid  (cytosol)

3. rxn11584, EC 3.1.8.1
   H2O + Aryl dialkyl phosphate <-> H+ + Phenol + Dialkyl phosphate  (cytosol)